Pathway: Ubiquinone and other terpenoid-quinone biosynthesis - Clostridium felsineum DSM 7320
KEGG pathway crw00130
Organism: Clostridium felsineum DSM 7320 (Prokaryotes > Bacteria > Clostridia > Clostridium)
Genes are placed on KEGG's reference pathway by orthology. The organism may not use every step.
Class: Metabolism > Metabolism of cofactors and vitamins

Ubiquinone (UQ), also called coenzyme Q, and plastoquinone (PQ) are electron carriers in oxidative phosphorylation and photosynthesis, respectively. The quinoid nucleus of ubiquinone is derived from the shikimate pathway; 4-hydroxybenzoate is directly formed from chorismate in bacteria, while it can be formed from either chorismate or tyrosine in yeast. The following biosynthesis of terpenoid moiety involves reactions of prenylation, decarboxylation, and three hydroxylations alternating with three methylations. The order of these reactions are somewhat different between bacteria and yeast. Phylloquinone (vitamin K1), menaquinone (vitamin K2), and tocopherol (vitamin E) are fat-soluble vitamins. Phylloquinone is a compound present in all photosynthetic plants serving as a cofactor for photosystem I-mediated electron transport. Menaquinone is an obligatory component of the electron-transfer pathway in bacteria.

Reactions
- 4-Hydroxy-3-polyprenylbenzoate => 2-Polyprenylphenol. 2-Polyprenylphenol + CO2 <=> 4-Hydroxy-3-polyprenylbenzoate (R04985, EC 4.1.1.98). Catalysed by flavin prenyltransferase: ubiX (CROST_027720).
- Phylloquinone => Phylloquinol. Phylloquinone + NADH + H+ <=> Phylloquinol + NAD+ (R03816, EC 1.6.5.2). Catalysed by NAD(P)H dehydrogenase (quinone): kefF (CROST_002210).
- Menaquinone => Menaquinol. Menaquinone + H+ + NADH <=> Menaquinol + NAD+ (R02964, EC 1.6.5.2). Catalysed by NAD(P)H dehydrogenase (quinone): kefF.
